One subsystem of Lactobacillus pentosus strain SLC13 (Tjmoutinho/Lactobacillus), a genome-scale metabolic model of Lactiplantibacillus pentosus: 21 reactions and 18 genes.
The model file names no subsystems; reactions are grouped by the subsystem or pathway that their identifiers have in BiGG, VMH, KEGG or MetaCyc, so a group may be only a fragment of its pathway.

1. Creatinine iminohydrolase, EC 3.5.4.1, 3.5.4.21
   H2O + H+ + Creatinine <=> NH3 + N-Methylhydantoin  (cytosol)
   Genes: 1589_._15_._peg_._407

2. 1-Pyrroline-4-hydroxy-2-carboxylate aminohydrolase (decyclizing), EC 3.5.4.22
   NH3 + 2,5-Dioxopentanoate => H2O + H+ + 1-Pyrroline-4-hydroxy-2-carboxylate  (cytosol)
   Genes: 1589_._15_._peg_._409

3. gamma-glutamyl-gamma aminobutyric acid dehydrogenase, EC 1.2.1.-
   H2O + NADP + gamma-glutamyl-gamma-butyraldehyde => NADPH + 2 H+ + gamma-Glutamyl-GABA  (cytosol)
   Genes: 1589_._15_._peg_._2772

4. N2-Acetyl-L-ornithine:2-oxoglutarate aminotransferase, EC 2.6.1.11
   2-Oxoglutarate + N-Acetylornithine <=> L-Glutamate + 2-Acetamido-5-oxopentanoate  (cytosol)
   Genes: 1589_._15_._peg_._1237

5. ATP:L-glutamate 5-phosphotransferase, EC 2.7.2.11
   ATP + L-Glutamate <=> ADP + L-Glutamyl 5-phosphate  (cytosol)
   Genes: 1589_._15_._peg_._1724

6. L-glutamate-5-semialdehyde:NADP+ 5-oxidoreductase (phosphorylating), EC 1.2.1.41
   NADPH + H+ + L-Glutamyl 5-phosphate => NADP + Phosphate + L-Glutamate5-semialdehyde  (cytosol)
   Genes: 1589_._15_._peg_._1723

7. L-glutamate 5-semialdehyde dehydratase (spontaneous)
   L-Glutamate5-semialdehyde => H2O + H+ + 1-Pyrroline-5-carboxylate  (cytosol)

8. L-Proline:NADP+ 5-oxidoreductase, EC 1.5.1.2
   NADP + L-Proline <=> NADPH + 2 H+ + 1-Pyrroline-5-carboxylate  (cytosol)
   Genes: 1589_._15_._peg_._1206

9. L-Proline:NAD+ 5-oxidoreductase, EC 1.5.1.2
   NAD + L-Proline <=> NADH + 2 H+ + 1-Pyrroline-5-carboxylate  (cytosol)
   Genes: 1589_._15_._peg_._1206

10. Acetyl-CoA:L-glutamate N-acetyltransferase, EC 2.3.1.1
   Acetyl-CoA + L-Glutamate => CoA + H+ + N-Acetyl-L-glutamate  (cytosol)
   Genes: 1589_._15_._peg_._1239

11. N2-Acetyl-L-ornithine:L-glutamate N-acetyltransferase, EC 2.3.1.35
   L-Glutamate + N-Acetylornithine <=> Ornithine + N-Acetyl-L-glutamate  (cytosol)
   Genes: 1589_._15_._peg_._1239

12. L-ornithine carboxy-lyase (putrescine-forming), EC 4.1.1.17
   Ornithine + H+ => CO2 + Putrescine  (cytosol)
   Genes: 1589_._15_._peg_._129

13. L-Arginine:4-aminobutanoate amidinotransferase, EC 2.1.4.1
   L-Arginine + GABA <=> Ornithine + 4-Guanidinobutanoate  (cytosol)
   Genes: 1589_._15_._peg_._1873

14. Carbamoyl-phosphate:L-ornithine carbamoyltransferase, EC 2.1.3.3
   Ornithine + Carbamoylphosphate => Phosphate + H+ + Citrulline  (cytosol)
   Genes: 1589_._15_._peg_._1236

15. ATP:N-acetyl-L-glutamate 5-phosphotransferase, EC 2.7.2.8
   ATP + N-Acetyl-L-glutamate <=> ADP + n-acetylglutamyl-phosphate  (cytosol)
   Genes: 1589_._15_._peg_._1238 or 1589_._15_._peg_._1238

16. N-acetyl-L-glutamate-5-semialdehyde:NADP+ 5-oxidoreductase (phosphrylating), EC 1.2.1.38
   NADPH + H+ + n-acetylglutamyl-phosphate => NADP + Phosphate + 2-Acetamido-5-oxopentanoate  (cytosol)
   Genes: 1589_._15_._peg_._1240

17. 4-Guanidinobutanamide amidohydrolase, EC 3.5.1.4
   H2O + 4-Guanidinobutanamide => NH3 + 4-Guanidinobutanoate  (cytosol)
   Genes: 1589_._15_._peg_._1319

18. carbamoyl-phosphate:N2-acetyl-L-ornithine carbamoyltransferase, EC 2.1.3.9
   Carbamoylphosphate + N-Acetylornithine => Phosphate + H+ + N-Acetyl-L-citrulline  (cytosol)
   Genes: 1589_._15_._peg_._2275 or 1589_._15_._peg_._725

19. 4-aminobutanal:NAD+ 1-oxidoreductase, EC 1.2.1.-, 1.2.1.19, 1.2.1.3
   H2O + NAD + 4-Aminobutanal => NADH + 2 H+ + GABA  (cytosol)
   Genes: 1589_._15_._peg_._2772

20. rxn05126, EC 1.2.1.-
   H2O + NAD + gamma-glutamyl-gamma-butyraldehyde => NADH + 2 H+ + gamma-Glutamyl-GABA  (cytosol)
   Genes: 1589_._15_._peg_._2772

21. Urea-1-carboxylate amidohydrolase, EC 3.5.1.54
   H2O + 3 H+ + Allophanate => 2 CO2 + 2 NH3  (cytosol)
   Genes: 1589_._15_._peg_._2912 and 1589_._15_._peg_._2913

Subsystem: Arginine and proline metabolism